# De Novo Triacylglycerol Biosynthesis TG(14:1(9Z)/22:5(4Z,7Z,10Z,13Z,16Z)/20:2(11Z,14Z)) (SMP0032611, PW033511)

Organism: Homo sapiens
Category: Metabolic

## Description
A triglyceride (TG, triacylglycerol, TAG, or triacylglyceride) is an ester derived from glycerol and three fatty acids. Triglycerides are the main constituents of body fat in humans and other animals, as well as vegetable fat. They are also present in the blood to enable the bidirectional transference of adipose fat and blood glucose from the liver, and are a major component of human skin oils. (Wikipedia) De novo biosynthesis of triglycerides is also known as the phosphatidic acid pathway, and it is mainly associated with the liver and adipose tissue. All membrane-localized enzymes are coloured dark green in the image. First, dihydroxyacetone phosphate (or glycerone phosphate) from glycolysis is used by the cytosolic enzyme glycerol-3-phosphate dehydrogenase [NAD(+)] to synthesize sn-glycerol 3-phosphate. Second, the mitochondrial outer membrane enzyme glycerol-3-phosphate acyltransferase esterifies an acyl-group to the sn-1 position of sn-glycerol 3-phosphate to form 1-acyl-sn-glycerol 3-phosphate (lysophosphatidic acid or LPA). The next three steps are localized to the endoplasmic reticulum membrane. The enzyme 1-acyl-sn-glycerol-3-phosphate acyltransferase converts LPA into phosphatidic acid (1,2-diacyl-sn-glycerol 3-phosphate) by esterifying an acyl-group to the sn-2 position of the glycerol backbone. Next, magnesium-dependent phosphatidate phosphatase catalyzes the conversion of phosphatidic acid into diacylglycerol. Last, the enzyme diacylglycerol O-acyltransferase synthesizes triacylglycerol from diacylglycerol and a fatty acyl-CoA.

## Steps
1. NADH + Dihydroxyacetone phosphate + Hydrogen Ion => NAD + Glycerol 3-phosphate; catalysed by Glycerol-3-phosphate dehydrogenase [NAD(+)], cytoplasmic (GPD1)
2. Myristoleoyl-CoA + Glycerol 3-phosphate => Coenzyme A + LPA(14:1(9Z)/0:0); catalysed by Glycerol-3-phosphate acyltransferase 1, mitochondrial (GPAM)
3. Osbondoyl-CoA + LPA(14:1(9Z)/0:0) => Coenzyme A + PA(14:1(9Z)/22:5(4Z,7Z,10Z,13Z,16Z)); catalysed by 1-acyl-sn-glycerol-3-phosphate acyltransferase alpha (AGPAT1)
4. Water + PA(14:1(9Z)/22:5(4Z,7Z,10Z,13Z,16Z)) => DG(14:1(9Z)/22:5(4Z,7Z,10Z,13Z,16Z)/0:0) + Phosphate; catalysed by Phosphatidate phosphatase LPIN1 (LPIN1)
5. DG(14:1(9Z)/22:5(4Z,7Z,10Z,13Z,16Z)/0:0) + Eicosadienoyl-CoA => Coenzyme A + TG(14:1(9Z)/22:5(4Z,7Z,10Z,13Z,16Z)/20:2(11Z,14Z)); catalysed by Diacylglycerol O-acyltransferase 1 (DGAT1)

## Linked pathways
Glycolysis via Dihydroxyacetone phosphate

## Proteins
Glycerol-3-phosphate acyltransferase 1, mitochondrial (GPAM, Q9HCL2); Glycerol-3-phosphate dehydrogenase [NAD(+)], cytoplasmic (GPD1, P21695); 1-acyl-sn-glycerol-3-phosphate acyltransferase alpha (AGPAT1, Q99943); Diacylglycerol O-acyltransferase 1 (DGAT1, O75907); Phosphatidate phosphatase LPIN1 (LPIN1, Q14693)

## Metabolites
Coenzyme A; DG(14:1(9Z)/22:5(4Z,7Z,10Z,13Z,16Z)/0:0); Dihydroxyacetone phosphate; Eicosadienoyl-CoA; Glycerol 3-phosphate; Hydrogen Ion; LPA(14:1(9Z)/0:0); Myristoleoyl-CoA; NAD; NADH; Osbondoyl-CoA; PA(14:1(9Z)/22:5(4Z,7Z,10Z,13Z,16Z)); Phosphate; TG(14:1(9Z)/22:5(4Z,7Z,10Z,13Z,16Z)/20:2(11Z,14Z)); Water

## References
PMID 18238778, PMID 21873652, PMID 16214399, PMID 8944226, PMID 24549054, PMID 7772607, PMID 14702039, PMID 17974005